The Consensus Genome-Scale Metabolic Model of Yeast (hongzhonglu/digital_cell_course): Tyrosine metabolism
Organism: Saccharomyces cerevisiae S288C
10 reactions and 7 genes.

1. aldehyde dehydrogenase (tryptophol, NAD) (r_0186), EC 1.1.1.-, 1.1.1.1, 1.1.1.284
   H+ + indol-3-ylacetaldehyde + NADH -> NAD + tryptophol  (cytoplasm)
   Genes: ADH5 or SFA1 or ADH1
   Evidence: PMID 12702265

2. aldehyde dehydrogenase (tryptophol, NAD) (r_0187), EC 1.1.1.1
   H+ + indol-3-ylacetaldehyde + NADH -> NAD + tryptophol  (mitochondrion)
   Genes: ADH4 or ADH3
   Evidence: PMID 12499363

3. formaldehyde dehydrogenase (r_0443), EC 1.1.1.-, 1.1.1.1, 1.1.1.284
   formaldehyde + glutathione + NAD -> H+ + NADH + S-formylglutathione  (cytoplasm)
   Genes: SFA1

4. tyrosine transaminase (r_1063), EC 2.6.1.39, 2.6.1.57
   3-(4-hydroxyphenyl)pyruvate + L-glutamate <-> 2-oxoglutarate + L-tyrosine  (cytoplasm)
   Genes: ARO8
   Evidence: PMID 9491082, 9491083

5. tyrosine transaminase (r_1065), EC 2.6.1.1
   3-(4-hydroxyphenyl)pyruvate + L-glutamate -> 2-oxoglutarate + L-tyrosine  (peroxisome)
   Genes: AAT2

6. acid phosphatase / phosphotransferase (r_4368)
   H2O + O(4)-phospho-L-tyrosine -> L-tyrosine + phosphate  (cytoplasm)
   Note: added after the Biolog update (PR #149); rhea:30863;O(4)-phospho-L-tyrosine_P Source

7. 4-Hydroxyphenylpyruvate:oxygen oxidoreductase (hydroxylating,decarboxylating) (r_4485), EC 1.13.11.27
   3-(4-hydroxyphenyl)pyruvate + oxygen -> carbon dioxide + homogentisate  (cytoplasm)
   Note: added after the Biolog update (PR #149); rhea:16189;L-tyrosine_N Source

8. Homogentisate:oxygen 1,2-oxidoreductase (decyclizing) (r_4486), EC 1.13.11.5
   oxygen + homogentisate -> H+ + 4-maleylacetoacetate  (cytoplasm)
   Note: added after the Biolog update (PR #149); rhea:15449;L-tyrosine_N Source

9. 4-Maleylacetoacetate cis-trans-isomerase (r_4487), EC 5.2.1.2
   4-maleylacetoacetate -> 4-fumarylacetoacetate  (cytoplasm)
   Note: added after the Biolog update (PR #149); rhea:14817;L-tyrosine_N Source

10. 4-fumarylacetoacetate fumarylhydrolase (r_4488), EC 3.7.1.2
   H2O + 4-fumarylacetoacetate -> fumarate + H+ + acetoacetate  (cytoplasm)
   Note: added after the Biolog update (PR #149); rhea:10244;L-tyrosine_N Source